L-glutamine biosynthesis III in an organism or community that the file does not name
Subsystem of output_orthofinder_from_IAI1 (PaulineGHG/aucomana), a genome-scale metabolic model of an organism or community that the file does not name. It holds 5 reactions and 6 genes.

1. phosphoenolpyruvate carboxylase (PEPCARBOX-RXN)
   phosphoenolpyruvate + hydrogencarbonate -> phosphate + oxaloacetate  (cytosol)
   Genes: EcHS_A4190

2. 2-methylcitrate synthase (CITSYN-RXN)
   acetyl-CoA + H2O + oxaloacetate -> citrate + coenzyme A + H+  (cytosol)
   Genes: (EcHS_A0398) or (EcHS_A0768)

3. aconitate hydratase 1 (ACONITATEDEHYDR-RXN)
   citrate <-> cis-aconitate + H2O  (cytosol)
   Genes: (EcHS_A1387) or (EcHS_A0122)

4. cis-aconitate hydratase (ACONITATEHYDR-RXN)
   cis-aconitate + H2O <-> D-threo-isocitrate  (cytosol)
   Genes: (EcHS_A1387) or (EcHS_A0122)

5. isocitrate dehydrogenase, specific for NADP+; e14 prophage (ISOCITDEH-RXN)
   D-threo-isocitrate + NADP+ <-> 2-oxoglutarate + CO2 + NADPH  (cytosol)
   Genes: EcHS_A1256

Genes: EcHS_A1387, EcHS_A0122, EcHS_A0398, EcHS_A0768, EcHS_A1256, EcHS_A4190